iMA945 (opencobra/m_model_collection): Nucleotide Salvage Pathway
Organism: an organism or community that the file does not name
121 reactions.
The model file names no subsystems; reactions are grouped by the subsystem or pathway that their identifiers have in BiGG, VMH, KEGG or MetaCyc, so a group may be only a fragment of its pathway.

1. 2',3'-cyclic-nucleotide phosphodiesterase (UMP) (periplasm), EC 3.1.4.16
   23cump + h2o → h + 3ump  (periplasm)

2. 3'-nucleotidase (UMP) (periplasm), EC 3.1.3.6
   3ump + h2o → uri + pi  (periplasm)

3. 2',3'-cyclic-nucleotide phosphodiesterase (CMP) (periplasm), EC 3.1.4.16
   h2o + 23ccmp → h + 3cmp  (periplasm)

4. 3'-nucleotidase (CMP) (periplasm), EC 3.1.3.6
   h2o + 3cmp → pi + cytd  (periplasm)

5. 2',3'-cyclic-nucleotide phosphodiesterase (AMP) (periplasm), EC 3.1.4.16
   h2o + 23camp → h + 3amp  (periplasm)

6. 3'-nucleotidase (AMP) (periplasm), EC 3.1.3.6
   h2o + 3amp → pi + adn  (periplasm)

7. 2',3'-cyclic-nucleotide phosphodiesterase (GMP) (periplasm), EC 3.1.4.16
   h2o + 23cgmp → h + 3gmp  (periplasm)

8. 3'-nucleotidase (GMP) (periplasm), EC 3.1.3.6
   3gmp + h2o → pi + gsn  (periplasm)

9. adenylate kinase, EC 2.7.4.3
   atp + amp ⇌ 2 adp  (cytoplasm)

10. adentylate kinase (GTP), EC 2.7.4.10, 2.7.4.4
   gtp + amp ⇌ adp + gdp  (cytoplasm)

11. adenylate cyclase, EC 4.6.1.1
   atp → ppi + camp  (cytoplasm)

12. ADPribose diphosphatase, EC 3.6.1.13
   h2o + adprib → r5p + 2 h + amp  (cytoplasm)

13. AMP nucleosidase, EC 3.2.2.4
   h2o + amp → r5p + ade  (cytoplasm)

14. adenine phosphoribosyltransferase, EC 2.4.2.7, 2.4.2.8
   prpp + ade → ppi + amp  (cytoplasm)

15. purine-nucleoside phosphorylase (Adenosine), EC 2.4.2.1
   pi + adn ⇌ ade + r1p  (cytoplasm)

16. purine-nucleoside phosphorylase (Deoxyadenosine), EC 2.4.2.1
   dad-2 + pi ⇌ ade + 2dr1p  (cytoplasm)

17. deoxyuridine phosphorylase, EC 2.4.2.1, 2.4.2.2, 2.4.2.3
   duri + pi ⇌ ura + 2dr1p  (cytoplasm)

18. purine-nucleoside phosphorylase (Deoxyguanosine), EC 2.4.2.1, 2.4.2.4
   pi + dgsn ⇌ gua + 2dr1p  (cytoplasm)

19. purine-nucleoside phosphorylase (Deoxyinosine), EC 2.4.2.1, 2.4.2.4
   din + pi ⇌ hxan + 2dr1p  (cytoplasm)

20. thymidine phosphorylase, EC 2.4.2.2, 2.4.2.4
   pi + thymd ⇌ thym + 2dr1p  (cytoplasm)

21. hypoxanthine phosphoribosyltransferase (Hypoxanthine), EC 2.4.2.8
   prpp + hxan → ppi + imp  (cytoplasm)

22. 5'-nucleotidase (IMP), EC 3.1.3.5, 3.1.3.99
   h2o + imp → pi + ins  (cytoplasm)

23. Inosine hydrolase, EC 3.2.2.1, 3.2.2.2, 3.2.2.8
   h2o + ins → hxan + rib-D  (cytoplasm)

24. purine-nucleoside phosphorylase (Inosine), EC 2.4.2.1, 2.4.2.15
   pi + ins ⇌ hxan + r1p  (cytoplasm)

25. purine-nucleoside phosphorylase (Guanosine), EC 2.4.2.1, 2.4.2.15
   pi + gsn ⇌ gua + r1p  (cytoplasm)

26. guanine phosphoribosyltransferase, EC 2.4.2.22, 2.4.2.7, 2.4.2.8
   gua + prpp → ppi + gmp  (cytoplasm)

27. guanylate kinase (GMP:ATP), EC 2.7.4.8
   gmp + atp ⇌ adp + gdp  (cytoplasm)

28. 5'-nucleotidase (GMP), EC 3.1.3.5
   h2o + gmp → pi + gsn  (cytoplasm)

29. guanosine kinase, EC 2.7.1.73
   atp + gsn → gmp + h + adp  (cytoplasm)

30. pyrimidine-nucleoside phosphorylase (uracil), EC 2.4.2.2, 2.4.2.3
   pi + uri ⇌ ura + r1p  (cytoplasm)

31. uracil phosphoribosyltransferase, EC 2.4.2.9
   prpp + ura → ppi + ump  (cytoplasm)

32. 5'-nucleotidase (UMP), EC 3.1.3.5
   h2o + ump → pi + uri  (cytoplasm)

33. uridine kinase (GTP:Uridine), EC 2.7.1.48
   uri + gtp → h + ump + gdp  (cytoplasm)

34. UMP kinase, EC 2.7.4.14, 2.7.4.22, 2.7.4.4
   ump + atp ⇌ udp + adp  (cytoplasm)

35. insosine kinase, EC 2.7.1.73
   atp + ins → h + adp + imp  (cytoplasm)

36. Ap4A hydrolase, EC 3.6.1.41
   h2o + ap4a → 2 h + 2 adp  (cytoplasm)

37. Ap5A hydrolase, EC 3.6.1.61
   h2o + ap5a → adp + 2 h + atp  (cytoplasm)

38. ATP amine hydrolysis (spontaneous), EC 3.5.4.17, 3.5.4.18
   h2o + h + atp → itp + nh4  (cytoplasm)

39. adentylate kinase (ITP)
   itp + amp ⇌ adp + idp  (cytoplasm)

40. nucleoside-triphosphatase (ITP), EC 3.6.1, 3.6.1.5
   h2o + itp → pi + h + idp  (cytoplasm)

41. Nucleoside triphosphate pyrophosphorylase (itp), EC 3.6.1.-, 3.6.1.8, 3.6.1.9
   h2o + itp → ppi + h + imp  (cytoplasm)

42. CMP nucleosidase, EC 3.2.2.10
   h2o + cmp → r5p + csn  (cytoplasm)

43. cytidylate kinase (CMP), EC 2.7.4.14, 2.7.4.25
   atp + cmp ⇌ cdp + adp  (cytoplasm)

44. nucleoside-diphosphate kinase (ATP:CDP), EC 2.7.4.6
   cdp + atp ⇌ ctp + adp  (cytoplasm)

45. nucleoside-triphosphatase (CTP), EC 3.6.1.15, 3.6.1.5
   h2o + ctp → pi + cdp + h  (cytoplasm)

46. ribonucleoside-diphosphate reductase (CDP), EC 1.17.4.1
   cdp + trdrd → h2o + dcdp + trdox  (cytoplasm)

47. cytidylate kinase (dCMP), EC 2.7.4.13, 2.7.4.14, 2.7.4.25
   atp + dcmp ⇌ dcdp + adp  (cytoplasm)

48. nucleoside-diphosphate kinase (ATP:dCDP), EC 2.7.4.6
   dcdp + atp ⇌ dctp + adp  (cytoplasm)

49. Nucleoside triphosphate pyrophosphorylase (dctp), EC 3.6.1.12, 3.6.1.65, 3.6.1.9
   h2o + dctp → ppi + h + dcmp  (cytoplasm)

50. 5'-nucleotidase (dCMP), EC 3.1.3.5, 3.1.3.89
   h2o + dcmp → pi + dcyt  (cytoplasm)

51. deoxycytidine deaminase, EC 3.5.4.5
   h2o + h + dcyt → duri + nh4  (cytoplasm)

52. deoxyuridine kinase (ATP:Deoxyuridine), EC 2.7.1.145, 2.7.1.21
   duri + atp → dump + h + adp  (cytoplasm)

53. 5'-nucleotidase (dUMP), EC 3.1.3.5, 3.1.3.89
   dump + h2o → duri + pi  (cytoplasm)

54. thymidylate synthase, EC 2.1.1.45
   dump + mlthf → dtmp + dhf  (cytoplasm)

55. dTMP kinase, EC 2.7.4.12, 2.7.4.13, 2.7.4.9
   atp + dtmp ⇌ dtdp + adp  (cytoplasm)

56. nucleoside-diphosphate kinase (ATP:dTDP), EC 2.7.4.6
   dtdp + atp ⇌ dttp + adp  (cytoplasm)

57. Nucleoside triphosphate pyrophosphorylase (dttp), EC 3.6.1.19, 3.6.1.9
   h2o + dttp → ppi + h + dtmp  (cytoplasm)

58. 5'-nucleotidase (dTMP), EC 3.1.3.35, 3.1.3.5, 3.1.3.89
   h2o + dtmp → thymd + pi  (cytoplasm)

59. thymidine kinase (ATP:thymidine), EC 2.7.1.145, 2.7.1.21
   thymd + atp → h + adp + dtmp  (cytoplasm)

60. uridylate kinase (dUMP), EC 2.7.4.13, 2.7.4.4, 2.7.4.9
   dump + atp ⇌ dudp + adp  (cytoplasm)

61. nucleoside-diphosphate kinase (ATP:dUDP), EC 2.7.4.6
   dudp + atp ⇌ dutp + adp  (cytoplasm)

62. dUTP diphosphatase, EC 3.6.1.-, 3.6.1.23, 3.6.1.9
   h2o + dutp → dump + ppi + h  (cytoplasm)

63. ribonucleoside-diphosphate reductase (CDP) (glutaredoxin)
   grxrd + cdp → h2o + dcdp + grxox  (cytoplasm)

64. Nucleoside triphosphate pyrophosphorylase (ctp), EC 3.6.1.65, 3.6.1.8, 3.6.1.9
   h2o + ctp → ppi + h + cmp  (cytoplasm)

65. ribonucleoside-triphosphate reductase (CTP) (flavodoxin)
   ctp + fldrd → h2o + dctp + fldox  (cytoplasm)

66. Gp4G hydrolase
   h2o + gp4g → 2 h + 2 gdp  (cytoplasm)

67. GTP amine hydrolysis (spontaneous)
   h2o + h + gtp → xtp + nh4  (cytoplasm)

68. nucleoside-triphosphatase (XTP), EC 3.6.1
   h2o + xtp → pi + h + xdp  (cytoplasm)

69. Nucleoside triphosphate pyrophosphorylase (xtp), EC 3.6.1.-, 3.6.1.66
   h2o + xtp → ppi + xmp + h  (cytoplasm)

70. 5'-nucleotidase (XMP), EC 3.1.3.5
   h2o + xmp → xtsn + pi  (cytoplasm)

71. Xanthosine hydrolase, EC 3.2.2.1
   h2o + xtsn → xan + rib-D  (cytoplasm)

72. xanthine phosphoribosyltransferase, EC 2.4.2.22, 2.4.2.8
   prpp + xan → ppi + xmp  (cytoplasm)

73. nucleoside-diphosphate kinase (ATP:GDP), EC 2.7.4.6
   atp + gdp ⇌ adp + gtp  (cytoplasm)

74. nucleoside-diphosphate kinase (ATP:UDP), EC 2.7.4.6
   udp + atp ⇌ utp + adp  (cytoplasm)

75. Nucleoside triphosphate pyrophosphorylase (utp), EC 3.6.1.8, 3.6.1.9
   utp + h2o → ppi + h + ump  (cytoplasm)

76. ribonucleoside-triphosphate reductase (UTP) (flavodoxin)
   utp + fldrd → h2o + dutp + fldox  (cytoplasm)

77. nicotinate-nucleotide adenylyltransferase, EC 2.7.7.1, 2.7.7.18
   nicrnt + h + atp ⇌ ppi + dnad  (cytoplasm)

78. 5'-nucleotidase (XMP), EC 3.1.3.5
   xmp + h2o → xtsn + pi  (periplasm)

79. 5'-nucleotidase (IMP), EC 3.1.3.5, 3.1.3.99
   h2o + imp → pi + ins  (periplasm)

80. 5'-nucleotidase (dIMP) (periplasm)
   h2o + dimp → pi + din  (periplasm)

81. 5'-nucleotidase (dUMP), EC 3.1.3.5, 3.1.3.89
   h2o + dump → pi + duri  (periplasm)

82. 5'-nucleotidase (UMP), EC 3.1.3.5
   ump + h2o → uri + pi  (periplasm)

83. 5'-nucleotidase (dCMP), EC 3.1.3.5, 3.1.3.89
   h2o + dcmp → pi + dcyt  (periplasm)

84. 5'-nucleotidase (CMP), EC 3.1.3.5, 3.1.3.91
   h2o + cmp → pi + cytd  (cytoplasm)

85. cytidine deaminase, EC 3.5.4.5
   h2o + h + cytd → uri + nh4  (cytoplasm)

86. cytidine kinase (GTP), EC 2.7.1.213, 2.7.1.48
   gtp + cytd → h + cmp + gdp  (cytoplasm)

87. 5'-nucleotidase (CMP), EC 3.1.3.5, 3.1.3.91
   h2o + cmp → pi + cytd  (periplasm)

88. 5'-nucleotidase (dTMP), EC 3.1.3.35, 3.1.3.5, 3.1.3.89
   h2o + dtmp → thymd + pi  (periplasm)

89. 5'-nucleotidase (dAMP), EC 3.1.3.5, 3.1.3.89
   h2o + damp → pi + dad-2  (periplasm)

90. 5'-nucleotidase (AMP), EC 3.1.3.5
   h2o + amp → pi + adn  (cytoplasm)

91. Adenosine deaminase, EC 3.5.4.4
   h2o + h + adn → ins + nh4  (cytoplasm)

92. adenosine kinase, EC 2.7.1.20, 2.7.1.74
   atp + adn → h + adp + amp  (cytoplasm)

93. 5'-nucleotidase (AMP), EC 3.1.3.5
   h2o + amp → pi + adn  (periplasm)

94. 5'-nucleotidase (dGMP), EC 3.1.3.5, 3.1.3.89
   dgmp + h2o → pi + dgsn  (periplasm)

95. 5'-nucleotidase (GMP), EC 3.1.3.5
   gmp + h2o → pi + gsn  (periplasm)

96. nucleoside-triphosphatase (GTP), EC 3.6.1.15, 3.6.1.5, 3.6.5.1
   h2o + gtp → pi + h + gdp  (cytoplasm)

97. Nucleoside triphosphate pyrophosphorylase (gtp), EC 3.6.1.-, 3.6.1.8, 3.6.1.9
   h2o + gtp → ppi + gmp + h  (cytoplasm)

98. Nucleoside triphosphate pyrophosphorylase (atp), EC 3.6.1.8, 3.6.1.9
   h2o + atp → ppi + h + amp  (cytoplasm)

99. Nucleoside triphosphate tripolyhydrolase
   h2o + gtp → gsn + pppi  (cytoplasm)

100. ribonucleoside-diphosphate reductase (ADP), EC 1.17.4.1
   trdrd + adp → h2o + trdox + dadp  (cytoplasm)

101. deoxyadenylate kinase, EC 2.7.4.11, 2.7.4.13, 2.7.4.3
   damp + atp ⇌ adp + dadp  (cytoplasm)

102. nucleoside-diphosphate kinase (ATP:dADP), EC 2.7.4.6
   atp + dadp ⇌ adp + datp  (cytoplasm)

103. dATP amine hydrolysis (spontaneous)
   h2o + h + datp → nh4 + ditp  (cytoplasm)

104. nucleoside-triphosphatase (dITP)
   h2o + ditp → pi + h + didp  (cytoplasm)

105. Nucleoside triphosphate pyrophosphorylase (ditp), EC 3.6.1.-, 3.6.1.66
   h2o + ditp → ppi + h + dimp  (cytoplasm)

106. 5'-nucleotidase (dIMP)
   h2o + dimp → din + pi  (cytoplasm)

107. Nucleoside triphosphate pyrophosphorylase (datp), EC 3.6.1.19, 3.6.1.9
   h2o + datp → ppi + h + damp  (cytoplasm)

108. 5'-nucleotidase (dAMP), EC 3.1.3.5, 3.1.3.89
   h2o + damp → dad-2 + pi  (cytoplasm)

109. Deoxyadenosine deaminase, EC 3.5.4.4
   h2o + dad-2 + h → din + nh4  (cytoplasm)

110. ribonucleoside-diphosphate reductase (ADP) (glutaredoxin)
   grxrd + adp → h2o + dadp + grxox  (cytoplasm)

111. ribonucleoside-diphosphate reductase (GDP), EC 1.17.4.1
   trdrd + gdp → h2o + trdox + dgdp  (cytoplasm)

112. deoxyguanylate kinase (dGMP:ATP), EC 2.7.4.12, 2.7.4.13, 2.7.4.8
   dgmp + atp ⇌ adp + dgdp  (cytoplasm)

113. nucleoside-diphosphate kinase (ATP:dGDP), EC 2.7.4.6
   atp + dgdp ⇌ adp + dgtp  (cytoplasm)

114. Nucleoside triphosphate pyrophosphorylase (dgtp), EC 3.6.1.-, 3.6.1.19, 3.6.1.9
   h2o + dgtp → ppi + dgmp + h  (cytoplasm)

115. 5'-nucleotidase (dGMP), EC 3.1.3.5, 3.1.3.89
   h2o + dgmp → pi + dgsn  (cytoplasm)

116. Nucleoside triphosphate tripolyhydrolase, EC 3.1.5.1
   h2o + dgtp → dgsn + pppi  (cytoplasm)

117. ribonucleoside-diphosphate reductase (GDP) (glutaredoxin)
   grxrd + gdp → h2o + dgdp + grxox  (cytoplasm)

118. ribonucleoside-diphosphate reductase (UDP), EC 1.17.4.1
   udp + trdrd → h2o + dudp + trdox  (cytoplasm)

119. ribonucleoside-diphosphate reductase (UDP) (glutaredoxin)
   grxrd + udp → h2o + dudp + grxox  (cytoplasm)

120. ribonucleoside-triphosphate reductase (ATP) (flavodoxin)
   fldrd + atp → h2o + fldox + datp  (cytoplasm)

121. ribonucleoside-triphosphate reductase (GTP) (flavodoxin)
   fldrd + gtp → h2o + fldox + dgtp  (cytoplasm)